Arginine and Proline Metabolism in an organism or community that the file does not name
Subsystem of Model Exported from COBRA Toolbox (beggi9/ElAA4), a genome-scale metabolic model of an organism or community that the file does not name. It holds 16 reactions and 19 genes.

- H2O + N2-Acetyl-L-ornithine => Acetate + Ornithine in the cytoplasm. Acetylornithine deacetylase (EC 3.5.1.16, 3.5.1.14), encoded by COBRAProtein111.
- Carbamoyl phosphate + Ornithine <=> H+ + Phosphate + L-Citrulline in the cytoplasm. Ornithine carbamoyltransferase (EC 2.1.3.3), encoded by COBRAProtein1022 or COBRAProtein1021.
- ATP + L-Aspartate + L-Citrulline => H+ + Diphosphate + AMP + N(omega)-(L-Arginino)succinate in the cytoplasm. Argininosuccinate synthase (EC 6.3.4.5), encoded by COBRAProtein285.
- N(omega)-(L-Arginino)succinate <=> Fumarate + L-Arginine in the cytoplasm. Argininosuccinate lyase (EC 4.3.2.1), encoded by COBRAProtein284.
- H+ + Ornithine => CO2 + Putrescine in the cytoplasm. Ornithine Decarboxylase (EC 4.1.1.17), encoded by COBRAProtein1032 or COBRAProtein1031.
- Putrescine + S-Adenosylmethioninamine => H+ + Spermidine + 5-Methylthioadenosine in the cytoplasm. Spermidine synthase (EC 2.5.1.16), encoded by COBRAProtein267.
- H2O + 5-Methylthioadenosine => Adenine + 5-Methylthio-D-ribose in the cytoplasm. Methylthioadenosine nucleosidase (EC 3.2.2.9, 3.2.2.16), encoded by COBRAProtein64.
- 2-Oxoglutarate + N2-Acetyl-L-ornithine <=> L-Glutamate + N-Acetyl-L-glutamate 5-semialdehyde in the cytoplasm. Acetylornithine transaminase (EC 2.6.1.11), encoded by COBRAProtein122 or COBRAProtein123 or COBRAProtein76.
- Phosphate + NADP+ + N-Acetyl-L-glutamate 5-semialdehyde <=> H+ + NADPH + N-Acetyl-L-glutamyl 5-phosphate in the cytoplasm. N-acetyl-g-glutamyl-phosphate reductase (EC 1.2.1.38), encoded by COBRAProtein172.
- L-Glutamate + Acetyl-CoA => H+ + CoA + N-Acetyl-L-glutamate in the cytoplasm. N-acetylglutamate synthase (EC 2.3.1.1), encoded by COBRAProtein95.
- ATP + N-Acetyl-L-glutamate => ADP + N-Acetyl-L-glutamyl 5-phosphate in the cytoplasm. Acetylglutamate kinase (EC 2.7.2.8), encoded by COBRAProtein94.
- ATP + L-Glutamate => ADP + L-Glutamate 5-phosphate in the cytoplasm. Glutamate 5-kinase (EC 2.7.2.11), encoded by COBRAProtein698.
- H+ + NADPH + L-Glutamate 5-phosphate => Phosphate + NADP+ + L-Glutamate 5-semialdehyde in the cytoplasm. Glutamate-5-semialdehyde dehydrogenase (EC 1.2.1.41), encoded by COBRAProtein647.
- L-Glutamate 5-semialdehyde => H2O + H+ + 1-Pyrroline-5-carboxylate in the cytoplasm. L-glutamate 5-semialdehyde dehydratase (spontaneous), no gene assigned.
- 2 H+ + NADPH + 1-Pyrroline-5-carboxylate => NADP+ + L-Proline in the cytoplasm. Pyrroline-5-carboxylate reductase (EC 1.5.1.2), encoded by COBRAProtein1037.
- H+ + S-Adenosyl-L-methionine => CO2 + S-Adenosylmethioninamine in the cytoplasm. Adenosylmethionine decarboxylase (EC 4.1.1.50), encoded by COBRAProtein141.

Genes: COBRAProtein94, COBRAProtein95, COBRAProtein111, COBRAProtein122, COBRAProtein123, COBRAProtein76, COBRAProtein141, COBRAProtein172, COBRAProtein284, COBRAProtein285, COBRAProtein647, COBRAProtein698, COBRAProtein64, COBRAProtein1022, COBRAProtein1021, COBRAProtein1032, COBRAProtein1031, COBRAProtein1037, COBRAProtein267